mbry_add_from_modelseed_5 (xinlia/BuildGEM): Aminoacyl-tRNA biosynthesis
Organism: Methylocystis bryophila
20 reactions.
The model file names no subsystems; reactions are grouped by the subsystem or pathway that their identifiers have in BiGG, VMH, KEGG or MetaCyc, so a group may be only a fragment of its pathway.

1. L-Isoleucine:tRNA(Ile) ligase (AMP-forming), EC 6.1.1.5
   tRNA(Ile) + ATP + L-Isoleucine -> L-Isoleucyl-tRNA(Ile) + PPi + AMP + H+  (cytosol)

2. L-Histidine:tRNA(His) ligase (AMP-forming), EC 6.1.1.21
   tRNA(His) + ATP + L-Histidine -> L-Histidyl-tRNA(His) + PPi + AMP + H+  (cytosol)

3. L-Phenylalanine:tRNA(Ala) ligase (AMP-forming), EC 6.1.1.20
   tRNA(Phe) + ATP + L-Phenylalanine -> L-Phenylalanyl-tRNA(Phe) + PPi + AMP + H+  (cytosol)

4. L-Arginine:tRNA(Arg) ligase (AMP-forming), EC 6.1.1.19
   tRNA(Arg) + ATP + L-Arginine -> L-Arginyl-tRNA + PPi + AMP + H+  (cytosol)

5. L-Cysteine:tRNA(Cys) ligase (AMP-forming), EC 6.1.1.16
   tRNA(Cys) + ATP + L-Cysteine -> L-Cysteinyl-tRNA(Cys) + PPi + AMP + H+  (cytosol)

6. Glycine:tRNA(Gly) ligase (AMP-forming), EC 6.1.1.14
   tRNA(Gly) + ATP + Glycine -> Glycyl-tRNA(Gly) + PPi + AMP + H+  (cytosol)

7. L-Aspartate:tRNA(Asp) ligase (AMP-forming), EC 6.1.1.12, 6.1.1.23
   tRNA(Asp) + ATP + L-Aspartate -> L-Aspartyl-tRNA(Asp) + PPi + AMP + H+  (cytosol)

8. L-Serine:tRNA(Ser) ligase (AMP-forming), EC 6.1.1.11
   tRNA(Ser) + ATP + L-Serine -> L-Seryl-tRNA(Ser) + PPi + AMP + 2 H+  (cytosol)

9. L-Methionine:tRNAMet ligase (AMP-forming), EC 6.1.1.10
   ATP + L-Methionine + tRNA(Met) -> PPi + AMP + H+ + L-Methionyl-tRNA  (cytosol)

10. L-Valine:tRNAVal ligase (AMP-forming), EC 6.1.1.9
   tRNA(Val) + ATP + L-Valine -> L-Valyl-tRNA(Val) + PPi + AMP + H+  (cytosol)

11. L-Alanine:tRNA(Ala) ligase (AMP-forming), EC 6.1.1.7
   ATP + L-Alanine + tRNA(Ala) -> PPi + AMP + H+ + L-Alanyl-tRNA  (cytosol)

12. L-Lysine:tRNALys ligase (AMP-forming), EC 6.1.1.6
   tRNA(Lys) + ATP + L-Lysine -> L-Lysyl-tRNA + PPi + AMP  (cytosol)

13. L-Leucine:tRNA(Leu) ligase (AMP-forming), EC 6.1.1.4
   tRNA(Leu) + ATP + L-Leucine -> L-Leucyl-tRNA + PPi + AMP + H+  (cytosol)

14. L-Threonine:tRNA(Thr) ligase (AMP-forming), EC 6.1.1.3
   tRNA(Thr) + ATP + L-Threonine -> L-Threonyl-tRNA(Thr) + PPi + AMP + 2 H+  (cytosol)

15. L-Tryptophan -tRNA(Trp) ligase (AMP-forming), EC 6.1.1.2
   tRNA(Trp) + ATP + L-Tryptophan -> L-Tryptophanyl-tRNA(Trp) + PPi + AMP + H+  (cytosol)

16. L-Tyrosine:tRNA(Tyr) ligase (AMP-forming), EC 6.1.1.1
   tRNA(Tyr) + ATP + L-Tyrosine -> L-Tyrosyl-tRNA(Tyr) + PPi + AMP + H+  (cytosol)

17. L-Proline:tRNA(Pro) ligase (AMP-forming), EC 6.1.1.15
   tRNA(Pro) + ATP + L-Proline -> L-Prolyl-tRNA(Pro) + PPi + AMP + 2 H+  (cytosol)

18. L-serine:tRNASec ligase (AMP-forming), EC 6.1.1.11
   tRNA(Sec) + ATP + L-Serine -> L-Seryl-tRNA(Sec) + PPi + AMP  (cytosol)

19. Glu-tRNA(Gln):L-glutamine amido-ligase(ADP-forming), EC 6.3.5.7
   Glu-tRNA(Gln) + H2O + ATP + L-Glutamine -> Gln-tRNA(Gln) + ADP + Phosphate + L-Glutamate + H+  (cytosol)

20. Asp-tRNA(Asn):L-glutamine amido-ligase (ADP-forming), EC 6.3.5.6
   Asn-tRNA(Asn) + ADP + Phosphate + L-Glutamate + 2 H+ -> Asp-tRNA(Asn) + H2O + ATP + L-Glutamine  (cytosol)